Pentose phosphate pathway in an organism or community that the file does not name
Subsystem of ModelinRefCondition_g3p (SystemsBioinformatics/cbmpy), a genome-scale metabolic model of an organism or community that the file does not name. It holds 12 reactions.
The model file names no subsystems; reactions are grouped by the subsystem or pathway that their identifiers have in BiGG, VMH, KEGG or MetaCyc, so a group may be only a fragment of its pathway.

- D-Glucose 6-phosphate + Nicotinamide adenine dinucleotide phosphate -> H+ + Nicotinamide adenine dinucleotide phosphate - reduced + 6-phospho-D-glucono-1,5-lactone in the cytosol. beta-D-Glucose-6-phosphate_NADP+ 1-oxoreductase (EC 1.1.1.363, 1.1.1.49), no gene assigned.
- H2O + 6-phospho-D-glucono-1,5-lactone -> H+ + 6-Phospho-D-gluconate in the cytosol. 6-phosphogluconolactonase (EC 3.1.1.31), no gene assigned.
- Nicotinamide adenine dinucleotide phosphate + 6-Phospho-D-gluconate -> CO2 + Nicotinamide adenine dinucleotide phosphate - reduced + D-Ribulose 5-phosphate in the cytosol. phosphogluconate dehydrogenase (EC 1.1.1.351, 1.1.1.44), no gene assigned.
- alpha-D-Ribose 5-phosphate <-> D-Ribulose 5-phosphate in the cytosol. ribose-5-phosphate isomerase (EC 5.3.1.6), no gene assigned.
- D-Ribulose 5-phosphate <-> D-Xylulose 5-phosphate in the cytosol. ribulose 5-phosphate 3-epimerase (EC 5.1.3.1), no gene assigned.
- alpha-D-Ribose 5-phosphate + D-Xylulose 5-phosphate <-> Glyceraldehyde 3-phosphate + Sedoheptulose 7-phosphate in the cytosol. transketolase (EC 2.2.1.1), no gene assigned.
- Glyceraldehyde 3-phosphate + Sedoheptulose 7-phosphate <-> D-Erythrose 4-phosphate + D-Fructose 6-phosphate in the cytosol. transaldolase (EC 2.2.1.2), no gene assigned.
- Sedoheptulose 1,7-bisphosphate <-> D-Erythrose 4-phosphate + Dihydroxyacetone phosphate in the cytosol. Sedoheptulose 1,7-bisphosphate D-glyceraldehyde-3-phosphate-lyase (EC 4.1.2, 4.1.2.13), no gene assigned.
- D-Erythrose 4-phosphate + D-Xylulose 5-phosphate <-> Glyceraldehyde 3-phosphate + D-Fructose 6-phosphate in the cytosol. transketolase(2) (EC 2.2.1.1), no gene assigned.
- ATP + Sedoheptulose 7-phosphate -> ADP + H+ + Sedoheptulose 1,7-bisphosphate in the cytosol. phosphofructokinase (s7p) (EC 2.7.1, 2.7.1.11), no gene assigned.
- H2O + Sedoheptulose 1,7-bisphosphate -> Phosphate + Sedoheptulose 7-phosphate in the cytosol. sedoheptulose-bisphosphatase (EC 3.1.3.11, 3.1.3.37), no gene assigned.
- D-Glucose 6-phosphate + Nicotinamide adenine dinucleotide phosphate -> H+ + Nicotinamide adenine dinucleotide phosphate - reduced + 6-phospho-D-glucono-1,5-lactone in the cytosol. glucose 6-phosphate dehydrogenase, no gene assigned.